Phosphatidylethanolamine Biosynthesis PE(18:4(6Z,9Z,12Z,15Z)/18:2(9Z,12Z)) (SMP0150598, PW152267)

Organism: Bos taurus
Category: Metabolite Pathway / Metabolic
Propagated by homology from SMP0015382

Summary:
Phosphatidylethanolamines (PE) are a class of phospholipids that incorporate a phosphoric acid headgroup into a diacylglycerol backbone. They are the second most abundant phospholipid in eukaryotic cell membranes, and contrary to phosphatidylcholine, it is concentrated with phosphatidylserine in the cell membrane's inner leaflet. In Homo sapiens, there exist two phosphatidylethanolamine biosynthesis pathways. In the visualization, all enzymes that are dark green in colour are membrane-localized. The first pathway synthesizes phosphatidylethanolamine from ethanolamine via the Kennedy pathway. First, the cytosol-localized enzyme choline/ethanolamine kinase catalyzes the conversion of choline into phosphocholine. Second, choline-phosphate cytidylyltransferase, localized to the endoplasmic reticulum membrane, catalyzes the conversion of phosphocholine to CDP-choline. Last, choline/ethanolaminephosphotransferase catalyzes phosphatidylcholine biosynthesis from CDP-choline. It requires either magnesium or manganese ions as cofactors. Phosphatidylethanolamine is also synthesized from phosphatidylserine at the mitochondrial inner membrane by phosphatidylserine decarboxylase. Phosphatidylserine, itself, is synthesized using a base-exchange reaction with phosphatidylcholine. This reaction is catalyzed by phosphatidylserine synthase which is located in the endoplasmic reticulum membrane.

Proteins:
Ethanolamine-phosphate cytidylyltransferase (PCYT2, Q5EA75)

Metabolites:
Adenosine diphosphate; Adenosine triphosphate; Carbon dioxide; CDP-ethanolamine; Choline; Cytidine monophosphate; Cytidine triphosphate; DG(18:4(6Z,9Z,12Z,15Z)/18:2(9Z,12Z)/0:0); Ethanolamine; Hydrogen Ion; L-Serine; O-Phosphoethanolamine; PC(18:4(6Z,9Z,12Z,15Z)/18:2(9Z,12Z)); PE(18:4(6Z,9Z,12Z,15Z)/18:2(9Z,12Z)); Phosphatidylcholine; PS(18:4(6Z,9Z,12Z,15Z)/18:2(9Z,12Z)); Pyrophosphate

Reactions among these elements:
1. Ethanolamine + Adenosine triphosphate => O-Phosphoethanolamine + Adenosine diphosphate + Hydrogen Ion; catalysed by Choline/ethanolamine kinase
2. Cytidine triphosphate + O-Phosphoethanolamine => Pyrophosphate + CDP-ethanolamine; catalysed by Ethanolamine-phosphate cytidylyltransferase (PCYT2)
3. CDP-ethanolamine + DG(18:4(6Z,9Z,12Z,15Z)/18:2(9Z,12Z)/0:0) => Cytidine monophosphate + PE(18:4(6Z,9Z,12Z,15Z)/18:2(9Z,12Z)); catalysed by Choline/ethanolaminephosphotransferase
4. PC(18:4(6Z,9Z,12Z,15Z)/18:2(9Z,12Z)) + L-Serine => Choline + PS(18:4(6Z,9Z,12Z,15Z)/18:2(9Z,12Z)); catalysed by Phosphatidylserine synthase
5. PS(18:4(6Z,9Z,12Z,15Z)/18:2(9Z,12Z)) => PE(18:4(6Z,9Z,12Z,15Z)/18:2(9Z,12Z)) + Carbon dioxide; catalysed by Phosphatidylserine decarboxylase

References:
PMID 19393038, PMID 16305752, PMID 6859873